ecModel_batch (SysBioChalmers/EnzymeConstrained_humanModels): Fatty acid biosynthesis (even-chain)
Organism: Homo sapiens
30 reactions and 5 genes.
The model file names no subsystems; reactions are grouped by the subsystem or pathway that their identifiers have in BiGG, VMH, KEGG or MetaCyc, so a group may be only a fragment of its pathway.

- acetyl-[ACP] + malonyl-[ACP] → pmet_HMR_2152 in the cytosol. (arm), encoded by OXSM or FASN.
- acetoacetyl-[ACP] [cytosol] + H+ [cytosol] + NADPH [cytosol] + 8.05854e-07 prot_P49327 [extracellular] → (R)-3-hydroxybutanoyl-[ACP] [cytosol] + NADP+ [cytosol]. (No1), encoded by FASN.
- (R)-3-hydroxybutanoyl-[ACP] [cytosol] + 6.61376e-11 prot_P49327 [extracellular] → but-2-enoyl-[ACP] [cytosol] + H2O [cytosol]. (No1), encoded by FASN.
- but-2-enoyl-[ACP] + H+ + NADPH → pmet_HMR_2155 in the cytosol. (arm), encoded by PECR or MECR or FASN.
- butyryl-[ACP] + malonyl-[ACP] → pmet_HMR_2156 in the cytosol. (arm), encoded by OXSM or FASN.
- 3-oxohexanoyl-[ACP] [cytosol] + H+ [cytosol] + NADPH [cytosol] + 8.05854e-07 prot_P49327 [extracellular] → D-3-hydroxyhexanoyl-[ACP] [cytosol] + NADP+ [cytosol]. (No1), encoded by FASN.
- D-3-hydroxyhexanoyl-[ACP] [cytosol] + 6.61376e-11 prot_P49327 [extracellular] → (2E)-hexenoyl-[ACP] [cytosol] + H2O [cytosol]. (No1), encoded by FASN.
- (2E)-hexenoyl-[ACP] [cytosol] + H+ [cytosol] + NADPH [cytosol] + 8.05854e-07 prot_P49327 [extracellular] → hexanoyl-[ACP] [cytosol] + NADP+ [cytosol]. (No1), encoded by FASN.
- hexanoyl-[ACP] + malonyl-[ACP] → pmet_HMR_2160 in the cytosol. (arm), encoded by OXSM or FASN.
- 3-oxooctanoyl-[ACP] [cytosol] + H+ [cytosol] + NADPH [cytosol] + 8.05854e-07 prot_P49327 [extracellular] → (R)-3-hydroxyoctanoyl-[ACP] [cytosol] + NADP+ [cytosol]. (No1), encoded by FASN.
- (R)-3-hydroxyoctanoyl-[ACP] [cytosol] + 6.61376e-11 prot_P49327 [extracellular] → (2E)-octenoyl-[ACP] [cytosol] + H2O [cytosol]. (No1), encoded by FASN.
- (2E)-octenoyl-[ACP] [cytosol] + H+ [cytosol] + NADPH [cytosol] + 8.05854e-07 prot_P49327 [extracellular] → NADP+ [cytosol] + octanoyl-[ACP] [cytosol]. (No1), encoded by FASN.
- malonyl-[ACP] + octanoyl-[ACP] → pmet_HMR_2164 in the cytosol. (arm), encoded by OXSM or FASN.
- 3-oxodecanoyl-[ACP] [cytosol] + H+ [cytosol] + NADPH [cytosol] + 8.05854e-07 prot_P49327 [extracellular] → (R)-3-hydroxydecanoyl-[ACP] [cytosol] + NADP+ [cytosol]. (No1), encoded by FASN.
- (R)-3-hydroxydecanoyl-[ACP] [cytosol] + 6.61376e-11 prot_P49327 [extracellular] → (2E)-decenoyl-[ACP] [cytosol] + H2O [cytosol]. (No1), encoded by FASN.
- (2E)-decenoyl-[ACP] [cytosol] + H+ [cytosol] + NADPH [cytosol] + 8.05854e-07 prot_P49327 [extracellular] → decanoyl-[ACP] [cytosol] + NADP+ [cytosol]. (No1), encoded by FASN.
- decanoyl-[ACP] + malonyl-[ACP] → pmet_HMR_2168 in the cytosol. (arm), encoded by OXSM or FASN.
- 3-oxododecanoyl-[ACP] [cytosol] + H+ [cytosol] + NADPH [cytosol] + 8.05854e-07 prot_P49327 [extracellular] → D-3-hydroxydodecanoyl-[ACP] [cytosol] + NADP+ [cytosol]. (No1), encoded by FASN.
- D-3-hydroxydodecanoyl-[ACP] [cytosol] + 6.61376e-11 prot_P49327 [extracellular] → (2E)-dodecenoyl-[ACP] [cytosol] + H2O [cytosol]. (No1), encoded by FASN.
- (2E)-dodecenoyl-[ACP] [cytosol] + H+ [cytosol] + NADPH [cytosol] + 8.05854e-07 prot_P49327 [extracellular] → dodecanoyl-[ACP] [cytosol] + NADP+ [cytosol]. (No1), encoded by FASN.
- dodecanoyl-[ACP] + malonyl-[ACP] → pmet_HMR_2173 in the cytosol. (arm), encoded by OXSM or FASN.
- 3-oxotetradecanoyl-[ACP] [cytosol] + H+ [cytosol] + NADPH [cytosol] + 8.05854e-07 prot_P49327 [extracellular] → HMA [cytosol] + NADP+ [cytosol]. (No1), encoded by FASN.
- HMA [cytosol] + 6.61376e-11 prot_P49327 [extracellular] → (2E)-tetradecenoyl-[ACP] [cytosol] + H2O [cytosol]. (No1), encoded by FASN.
- (2E)-tetradecenoyl-[ACP] [cytosol] + H+ [cytosol] + NADPH [cytosol] + 8.05854e-07 prot_P49327 [extracellular] → NADP+ [cytosol] + tetradecanoyl-[ACP] [cytosol]. (No1), encoded by FASN.
- malonyl-[ACP] + tetradecanoyl-[ACP] → pmet_HMR_2178 in the cytosol. (arm), encoded by OXSM or FASN.
- 3-oxohexadecanoyl-[ACP] [cytosol] + H+ [cytosol] + NADPH [cytosol] + 8.05854e-07 prot_P49327 [extracellular] → (R)-3-hydroxypalmitoyl-[ACP] [cytosol] + NADP+ [cytosol]. (No1), encoded by FASN.
- (R)-3-hydroxypalmitoyl-[ACP] [cytosol] + 6.61376e-11 prot_P49327 [extracellular] → (2E)-hexadecenoyl-[ACP] [cytosol] + H2O [cytosol]. (No1), encoded by FASN.
- (2E)-hexadecenoyl-[ACP] [cytosol] + H+ [cytosol] + NADPH [cytosol] + 8.05854e-07 prot_P49327 [extracellular] → hexadecanoyl-[ACP] [cytosol] + NADP+ [cytosol]. (No1), encoded by FASN.
- acetyl-CoA [cytosol] + ATP [cytosol] + H+ [cytosol] + HCO3- [cytosol] + 2.35405e-05 prot_O00763 [extracellular] → ADP [cytosol] + malonyl-CoA [cytosol] + Pi [cytosol]. (No1), encoded by ACACB.
- acetyl-CoA [mitochondria] + ATP [mitochondria] + H+ [mitochondria] + HCO3- [mitochondria] + 2.35405e-05 prot_O00763 [extracellular] → ADP [mitochondria] + malonyl-CoA [mitochondria] + Pi [mitochondria]. (No1), encoded by ACACB.

Genes: OXSM, FASN, PECR, MECR, ACACB